unknown_taxon_SEED_model (freiburgermsu/CommScores): Lipopolysaccharide biosynthesis
Organism: an organism or community that the file does not name
15 reactions and 31 genes.
The model file names no subsystems; reactions are grouped by the subsystem or pathway that their identifiers have in BiGG, VMH, KEGG or MetaCyc, so a group may be only a fragment of its pathway.

- H2O + Phosphoenolpyruvate + D-Arabinose5-phosphate → Phosphate + 3-Deoxy-D-manno-octulosonate8-phosphate in the cytosol. phosphoenolpyruvate D arabinose 5 phosphate C 1 carboxyvinyltransferase phosphate hydrolysing 2 carboxy 2 oxoethyl forming (EC 2.5.1.55, 4.1.2.16), encoded by PK_S18_assembly.RAST.CDS.2528 or PK_S18_assembly.RAST.CDS.2528_mRNA.
- H2O + 3-Deoxy-D-manno-octulosonate8-phosphate → Phosphate + KDO in the cytosol. 3-Deoxy-D-manno-octulosonate-8-phosphate 8-phosphohydrolase (EC 3.1.3.45), encoded by PK_S18_assembly.RAST.CDS.3169 or PK_S18_assembly.RAST.CDS.3169_mRNA.
- CTP + KDO → PPi + H+ + CMP-KDO in the cytosol. CTP:3-deoxy-D-manno-octulosonate cytidylyltransferase (EC 2.7.7.38), encoded by PK_S18_assembly.RAST.CDS.6083 or PK_S18_assembly.RAST.CDS.6083_mRNA.
- CMP-KDO + KDO-lipid IV(A) ⇌ CMP + H+ + kdo2-lipid iva in the cytosol. CMP 3 deoxy D manno oct 2 ulosonate KDO lipid IVA 3 deoxy D manno oct 2 ulosonate transferase (EC 2.4.99.13), encoded by PK_S18_assembly.RAST.CDS.189.
- kdo2-lipid iva + Dodecanoyl-ACP → Lauroyl-KDO2-lipid IV(A) + ACP in the cytosol. Endotoxin Synthesis (lauroyl transferase) (EC 2.3.1.-, 2.3.1.241), encoded by (PK_S18_assembly.RAST.CDS.1833 or PK_S18_assembly.RAST.CDS.1833_mRNA or PK_S18_assembly.RAST.CDS.2657 or PK_S18_assembly.RAST.CDS.2657_mRNA) or (PK_S18_assembly.RAST.CDS.1833 or PK_S18_assembly.RAST.CDS.2657).
- CMP-KDO + Lipid IV(A) ⇌ CMP + H+ + KDO-lipid IV(A) in the cytosol. CMP 3 deoxy D manno oct 2 ulosonate lipid IVA 3 deoxy D manno oct 2 ulosonate transferase (EC 2.4.99.12), encoded by PK_S18_assembly.RAST.CDS.189.
- ATP + D-Glycero-D-manno-heptose7-phosphate → ADP + H+ + D-Glycero-D-manno-heptose1-7-bisphosphate in the cytosol. ATP D glycero beta D manno heptose 7 phosphate 1 phosphotransferase (EC 2.7.1.167), encoded by PK_S18_assembly.RAST.CDS.183 or PK_S18_assembly.RAST.CDS.183.
- H2O + D-Glycero-D-manno-heptose1-7-bisphosphate → Phosphate + D-Glycero-D-manno-heptose1-phosphate in the cytosol. D glycero beta D manno heptose 1 7 bisphosphate 7 phosphohydrolase (EC 3.1.3.82), encoded by PK_S18_assembly.RAST.CDS.1837.
- ATP + D-Glycero-D-manno-heptose1-phosphate → PPi + ADP-D-glycero-D-manno-heptose in the cytosol. ATP D glycero beta D manno heptose 1 phosphate adenylyltransferase (EC 2.7.7.70), encoded by PK_S18_assembly.RAST.CDS.183 or PK_S18_assembly.RAST.CDS.183.
- UDP-N-acetylglucosamine + H+ + HMA → UDP-3-O-(beta-hydroxymyristoyl)-N-acetylglucosamine + ACP in the cytosol. 3 Hydroxytetradecanoly acyl carrier protein UDP N acetyl glucosamine 3 O 3 hydroxytetradecanoyltransferase (EC 2.3.1.129), encoded by (PK_S18_assembly.RAST.CDS.118 or PK_S18_assembly.RAST.CDS.118_mRNA or PK_S18_assembly.RAST.CDS.119 or PK_S18_assembly.RAST.CDS.119_mRNA or PK_S18_assembly.RAST.CDS.4609 or PK_S18_assembly.RAST.CDS.4609_mRNA or PK_S18_assembly.RAST.CDS.6097 or PK_S18_assembly.RAST.CDS.6097_mRNA) and (PK_S18_assembly.RAST.CDS.2521 or PK_S18_assembly.RAST.CDS.2521_mRNA).
- H2O + UDP-3-O-(beta-hydroxymyristoyl)-N-acetylglucosamine ⇌ Acetate + UDP-3-O-(beta-hydroxymyristoyl)-D-glucosamine in the cytosol. UDP 3 O 3R 3 hydroxymyristoyl N acetylglucosamine amidohydrolase (EC 3.5.1.108), encoded by PK_S18_assembly.RAST.CDS.3224.
- UDP-3-O-(beta-hydroxymyristoyl)-D-glucosamine + HMA → UDP-2,3-bis(3-hydroxytetradecanoyl)glucosamine + ACP in the cytosol. 3R 3 hydroxymyristoyl acyl carrier protein UDP 3 O 3R 3 hydroxymyristoyl alpha D glucosamine N acetyltransferase (EC 2.3.1.191), encoded by PK_S18_assembly.RAST.CDS.2519.
- UDP-2,3-bis(3-hydroxytetradecanoyl)glucosamine + Lipid X ⇌ UDP + Lipid A disaccharide in the cytosol. UDP 2 3 bis3 hydroxytetradecanoylglucosamine 2 3 bis 3 hydroxytetradecanoyl alpha D glucosaminyl 1 phosphate 2 3 bis3 hydroxytetradecanoyl glucosaminyltransferase (EC 2.4.1.182), encoded by PK_S18_assembly.RAST.CDS.2522 or PK_S18_assembly.RAST.CDS.2522_mRNA.
- ATP + Lipid A disaccharide → ADP + H+ + Lipid IV(A) in the cytosol. ATP 2 3 2 3 tetrakis3 hydroxytetradecanoyl D glucosaminyl beta D 1 6 glucosaminyl alpha phosphate 4 O phosphotransferase (EC 2.7.1.130), encoded by PK_S18_assembly.RAST.CDS.6081 or PK_S18_assembly.RAST.CDS.6081_mRNA.
- H2O + UDP-2,3-bis(3-hydroxytetradecanoyl)glucosamine → 2 H+ + UMP + Lipid X in the cytosol. UDP 2 3 bis3R 3 hydroxymyristoyl alpha D glucosamine 2 3 bis3R 3 hydroxymyristoyl beta D glucosaminyl 1 phosphate phosphohydrolase (EC 3.6.1.54), encoded by PK_S18_assembly.RAST.CDS.4694 or PK_S18_assembly.RAST.CDS.4694_mRNA.